A KEGG organism pathway
Organism: Bacillus sp. SDLI1 (Prokaryotes > Bacteria > Bacilli > Bacillus)
Projected from a reference pathway through KEGG orthologs, so not all of it need apply to this organism.

[Reaction sequence 1]
Step 1: Sulfur-carrier protein => Adenylyl-[sulfur-carrier protein]. Sulfur-carrier protein + ATP <=> Adenylyl-[sulfur-carrier protein] + Diphosphate (R07459, EC 2.7.7.73). Catalysed by sulfur carrier protein ThiS adenylyltransferase: AUL54_04775.
Step 2: Adenylyl-[sulfur-carrier protein] => Thiocarboxy-[sulfur-carrier protein]. [Enzyme]-S-sulfanylcysteine + Adenylyl-[sulfur-carrier protein] + Reduced acceptor <=> AMP + Thiocarboxy-[sulfur-carrier protein] + [Enzyme]-cysteine + Acceptor (R07461, EC 2.8.1.4). Catalysed by tRNA uracil 4-sulfurtransferase: AUL54_16525.
Step 3: New starting compound: Glycine => Iminoglycine. Glycine + Oxygen <=> Iminoglycine + Hydrogen peroxide (R07463, EC 1.4.3.19). Catalysed by glycine oxidase: AUL54_04790.
Step 4: 1-Deoxy-D-xylulose 5-phosphate + Iminoglycine + Thiocarboxy-[sulfur-carrier protein] => 2-[(2R,5Z)-2-Carboxy-4-methylthiazol-5(2H)-ylidene]ethyl phosphate. 1-Deoxy-D-xylulose 5-phosphate + Iminoglycine + Thiocarboxy-[sulfur-carrier protein] <=> 2-[(2R,5Z)-2-Carboxy-4-methylthiazol-5(2H)-ylidene]ethyl phosphate + Sulfur-carrier protein + 2 H2O (R10247, EC 2.8.1.10). Catalysed by thiazole synthase: AUL54_04780.
Step 5: 2-[(2R,5Z)-2-Carboxy-4-methylthiazol-5(2H)-ylidene]ethyl phosphate <=> 2-(2-Carboxy-4-methylthiazol-5-yl)ethyl phosphate (R09977, EC 5.3.99.10). Catalysed by thiazole tautomerase (transcriptional regulator TenI): AUL54_04795.
Step 6: New starting compound: Aminoimidazole ribotide => 4-Amino-2-methyl-5-(phosphooxymethyl)pyrimidine. Aminoimidazole ribotide + S-Adenosyl-L-methionine <=> 4-Amino-2-methyl-5-(phosphooxymethyl)pyrimidine + 5'-Deoxyadenosine + L-Methionine + Formate + CO (R03472, EC 4.1.99.17). Catalysed by phosphomethylpyrimidine synthase: AUL54_06110.
Step 7: 4-Amino-2-methyl-5-(phosphooxymethyl)pyrimidine => 4-Amino-5-hydroxymethyl-2-methylpyrimidine diphosphate. ATP + 4-Amino-2-methyl-5-(phosphooxymethyl)pyrimidine <=> ADP + 4-Amino-5-hydroxymethyl-2-methylpyrimidine diphosphate (R04509, EC 2.7.4.7). Catalysed by hydroxymethylpyrimidine/phosphomethylpyrimidine kinase: AUL54_04770.
Step 8: 4-Amino-5-hydroxymethyl-2-methylpyrimidine diphosphate + 2-(2-Carboxy-4-methylthiazol-5-yl)ethyl phosphate => Thiamin monophosphate. 4-Amino-5-hydroxymethyl-2-methylpyrimidine diphosphate + 2-(2-Carboxy-4-methylthiazol-5-yl)ethyl phosphate <=> Thiamin monophosphate + Diphosphate + CO2 (R10712, EC 2.5.1.3). Catalysed by thiamine-phosphate pyrophosphorylase: thiE (AUL54_11955).
Step 9: Thiamin monophosphate => Thiamin diphosphate. ATP + Thiamin monophosphate <=> ADP + Thiamin diphosphate (R00617, EC 2.7.4.16). Catalysed by thiamine-monophosphate kinase: AUL54_07640.

[Reaction sequence 2]
Step 1: 5-(2-Hydroxyethyl)-4-methylthiazole => 4-Methyl-5-(2-phosphooxyethyl)thiazole. ATP + 5-(2-Hydroxyethyl)-4-methylthiazole <=> ADP + 4-Methyl-5-(2-phosphooxyethyl)thiazole (R04448, EC 2.7.1.50). Catalysed by hydroxyethylthiazole kinase: AUL54_11950.
Step 2: New starting compound: 4-Amino-5-hydroxymethyl-2-methylpyrimidine => 4-Amino-2-methyl-5-(phosphooxymethyl)pyrimidine. ATP + 4-Amino-5-hydroxymethyl-2-methylpyrimidine <=> ADP + 4-Amino-2-methyl-5-(phosphooxymethyl)pyrimidine (R03471, EC 2.7.1.49). Catalysed by hydroxymethylpyrimidine/phosphomethylpyrimidine kinase: AUL54_04770.
Step 3: 4-Amino-2-methyl-5-(phosphooxymethyl)pyrimidine => 4-Amino-5-hydroxymethyl-2-methylpyrimidine diphosphate. Reaction R04509 (AUL54_04770), as in step 7 of reaction sequence 1.
Step 4: 4-Amino-5-hydroxymethyl-2-methylpyrimidine diphosphate + 4-Methyl-5-(2-phosphooxyethyl)thiazole => Thiamin monophosphate. 4-Amino-5-hydroxymethyl-2-methylpyrimidine diphosphate + 4-Methyl-5-(2-phosphooxyethyl)thiazole <=> Diphosphate + Thiamin monophosphate (R03223, EC 2.5.1.3). Catalysed by thiamine-phosphate pyrophosphorylase: thiE.

[Further reactions]
Thiamin monophosphate => Thiamine. Thiamin monophosphate + H2O <=> Thiamine + Orthophosphate (R02135, EC 3.1.3.1, 3.1.3.100). Catalysed by alkaline phosphatase: AUL54_05775; ribosome biogenesis GTPase / thiamine phosphate phosphatase: AUL54_02735.
Thiamine => Thiamin diphosphate. ATP + Thiamine <=> AMP + Thiamin diphosphate (R00619, EC 2.7.6.2). Catalysed by thiamine pyrophosphokinase: AUL54_02725.
Thiamin diphosphate => Thiamin monophosphate. Thiamin diphosphate + H2O <=> Thiamin monophosphate + Orthophosphate (R00615, EC 3.6.1.-). Catalysed by ribosome biogenesis GTPase / thiamine phosphate phosphatase: AUL54_02735.
Thiamin diphosphate => Thiamin triphosphate. Thiamin diphosphate + ADP <=> Thiamin triphosphate + AMP (R11319, EC 2.7.4.3). Catalysed by adenylate kinase: AUL54_09935.
Thiamine => 4-Amino-5-hydroxymethyl-2-methylpyrimidine + 5-(2-Hydroxyethyl)-4-methylthiazole. Thiamine + H2O <=> 4-Amino-5-hydroxymethyl-2-methylpyrimidine + 5-(2-Hydroxyethyl)-4-methylthiazole + H+ (R02133, EC 3.5.99.2). Catalysed by thiaminase (transcriptional activator TenA): AUL54_04800.
N-Formyl-4-amino-5-aminomethyl-2-methylpyrimidine => 4-Amino-5-aminomethyl-2-methylpyrimidine. N-Formyl-4-amino-5-aminomethyl-2-methylpyrimidine + H2O <=> 4-Amino-5-aminomethyl-2-methylpyrimidine + Formate (R11313, EC 3.5.1.-). Catalysed by formylaminopyrimidine deformylase: AUL54_02955.
4-Amino-5-aminomethyl-2-methylpyrimidine => 4-Amino-5-hydroxymethyl-2-methylpyrimidine. 4-Amino-5-aminomethyl-2-methylpyrimidine + H2O <=> 4-Amino-5-hydroxymethyl-2-methylpyrimidine + Ammonia (R09993, EC 3.5.99.2). Catalysed by thiaminase (transcriptional activator TenA): AUL54_04800.
D-Glyceraldehyde 3-phosphate + Pyruvate => 1-Deoxy-D-xylulose 5-phosphate. Pyruvate + D-Glyceraldehyde 3-phosphate <=> 1-Deoxy-D-xylulose 5-phosphate + CO2 (R05636, EC 2.2.1.7). Catalysed by 1-deoxy-D-xylulose-5-phosphate synthase: AUL54_18535.
[Enzyme]-cysteine + L-Cysteine => [Enzyme]-S-sulfanylcysteine. [Enzyme]-cysteine + L-Cysteine <=> [Enzyme]-S-sulfanylcysteine + L-Alanine (R07460, EC 2.8.1.7). Catalysed by cysteine desulfurase: AUL54_17350, AUL54_17505, AUL54_16520.

The pathway described above: Thiamine metabolism - Bacillus sp. SDLI1
KEGG pathway bacs00730
Class: Metabolism > Metabolism of cofactors and vitamins

[Modules complete in this genome]
Thiamine salvage pathway, HMP/HET => TMP (M00899)
Thiamine biosynthesis, prokaryotes, AIR (+ DXP/glycine) => TMP/TPP (M00895)
